Pyruvate metabolism in Wolbachia endosymbiont of Onchocerca ochengi
Subsystem of Path2Models BMID000000142539, a genome-scale metabolic model of Wolbachia endosymbiont of Onchocerca ochengi. It holds 14 reactions and 16 genes.
The model assigns no subsystems; reactions are grouped by the KEGG pathway of their KEGG reaction, so a group may be only a fragment of its pathway. Arrows are two-way because the pipeline did not curate directions.

reaction | equation | compartment | EC | gene rule | PMID
Succinate:ubiquinone oxidoreductase | succinate(2-) + Ubiquinone ⇌ Ubiquinol + fumarate(2-) | intracellular | 1.3.5.1 | wOo_05140 or wOo_05410 or wOo_10110 or wOo_10120 | -
(S)-malate hydro-lyase (fumarate-forming) | H2O + fumarate(2-) ⇌ (S)-malate | intracellular | 4.2.1.2 | wOo_01260 | -
(S)-malate:NAD+ oxidoreductase | H(+) + NADH(2-) + oxaloacetate ⇌ NAD(+) + (S)-malate | intracellular | 1.1.1.299, 1.1.1.37, 1.1.1.38 | wOo_07720 | -
(S)-Malate:NADP+ oxidoreductase(oxaloacetate-decarboxylating) | CO(2) + pyruvate + NADPH ⇌ NADP(+) + (S)-malate | intracellular | 1.1.1.38, 1.1.1.39, 1.1.1.40, 4.1.1.3 | wOo_06800 | -
(S)-malate:NAD+ oxidoreductase (decarboxylating) | NAD(+) + (S)-malate ⇌ NADH(2-) + CO(2) + pyruvate | intracellular | 1.1.1.38, 1.1.1.39, 1.1.1.40, 4.1.1.3 | wOo_06800 | -
pyruvate:thiamin diphosphate acetaldehydetransferase (decarboxylating) | H(+) + H(+) + pyruvate + Thiamine diphosphate ⇌ CO(2) + 2-Hydroxyethyl-ThPP | intracellular | 1.2.4.1, 2.2.1.6, 4.1.1.1 | wOo_05880 or wOo_08670 or wOo_00040 or wOo_02910 or wOo_09510 | -
R03270 | H(+) + [Dihydrolipoyllysine-residue acetyltransferase] S-acetyldihydrolipoyllysine + Thiamine diphosphate ⇌ 2-Hydroxyethyl-ThPP + Enzyme N6-(lipoyl)lysine | intracellular | 1.2.4.1 | wOo_05880 or wOo_08670 or wOo_00040 or wOo_02910 or wOo_09510 | -
enzyme N6-(dihydrolipoyl)lysine:NAD+ oxidoreductase | H(+) + NADH(2-) + Enzyme N6-(lipoyl)lysine ⇌ dihydrolipoylprotein + NAD(+) | intracellular | 1.8.1.4 | wOo_00040 or wOo_09510 or wOo_02620 or wOo_09540 or wOo_02910 or wOo_05880 or wOo_08670 | -
acetyl-CoA:enzyme N6-(dihydrolipoyl)lysine S-acetyltransferase | dihydrolipoylprotein + acetyl-CoA(4-) ⇌ CoA + [Dihydrolipoyllysine-residue acetyltransferase] S-acetyldihydrolipoyllysine | intracellular | 2.3.1.12 | wOo_02910 or wOo_00040 or wOo_05880 or wOo_08670 or wOo_09510 | -
pyruvate:ferredoxin 2-oxidoreductase (CoA-acetylating) | H(+) + CO(2) + reduced ferredoxin + acetyl-CoA(4-) ⇌ CoA + oxidized ferredoxin + pyruvate | intracellular | 1.2.7.-, 1.2.7.1 | wOo_00040 or wOo_02910 or wOo_05880 or wOo_08670 or wOo_09510 | -
ATP:pyruvate,phosphate phosphotransferase | pyruvate + ATP + phosphate ⇌ H(+) + diphosphate(3-) + AMP + phosphoenolpyruvate | intracellular | 2.7.9.1 | wOo_09800 | -
ATP:pyruvate 2-O-phosphotransferase | pyruvate + ATP ⇌ H(+) + ADP + phosphoenolpyruvate | intracellular | 2.7.1.40 | wOo_06530 | -
Acetyl-CoA:formate C-acetyltransferase | CoA + pyruvate ⇌ acetyl-CoA(4-) + formate | intracellular | 1.97.1.4, 2.3.1.54 | wOo_00040 or wOo_02910 or wOo_05880 or wOo_08670 or wOo_09510 | -
(S)-malate:NADP+ oxidoreductase | H(+) + oxaloacetate + NADPH ⇌ NADP(+) + (S)-malate | intracellular | 1.1.1.299, 1.1.1.82 | wOo_07720 | -